One subsystem of Path2Models BMID000000140565, a genome-scale metabolic model of Yersinia enterocolitica subsp. palearctica serotype O:9 / biotype 3 (strain 105.5R(r)): 50 reactions and 43 genes.
The model assigns no subsystems; reactions are grouped by the KEGG pathway of their KEGG reaction, so a group may be only a fragment of its pathway. Arrows are two-way because the pipeline did not curate directions.

reaction | equation | compartment | EC | gene rule | PMID
protoheme IX farnesyltransferase | H2O + heme b + Farnesyl diphosphate <=> diphosphate(3-) + ferroheme o | intracellular | 2.5.1.- | YE105_C1117 | -
L-glutamate:tRNA(Glu) ligase (AMP-forming) | ATP + L-glutamate + tRNA(Glu) <=> diphosphate(3-) + AMP + L-glutamyl-tRNA(Glu) | intracellular | 6.1.1.17, 6.1.1.24 | YE105_C2895 | -
L-glutamate-semialdehyde: NADP+ oxidoreductase(L-glutamyl-tRNA(Glu)-forming) | H(+) + NADPH + L-glutamyl-tRNA(Glu) <=> (S)-4-amino-5-oxopentanoic acid zwitterion + NADP(+) + tRNA(Glu) | intracellular | 1.2.1.70 | YE105_C1828 | -
(S)-4-Amino-5-oxopentanoate 4,5-aminomutase | 5-aminolevulinate <=> (S)-4-amino-5-oxopentanoic acid zwitterion | intracellular | 5.4.3.8 | YE105_C0849 | -
R05812 | H(+) + cobalt-precorrin-6A + NADPH <=> NADP(+) + cobalt-dihydro-precorrin 6 | intracellular | 1.3.1.54 | YE105_C1569 | -
R07774 | CO(2) + S-adenosyl-L-homocysteine + cobalt-precorrin-7 <=> S-adenosyl-L-methionine + cobalt-dihydro-precorrin 6 | intracellular | 2.1.1.- | YE105_C1564 | -
coproporphyrinogen-III:S-adenosyl-L-methionine oxidoreductase(decarboxylating) | 2 CO(2) + 2 5'-deoxyadenosine + protoporphyrinogen(2-) + 2 L-methionine zwitterion <=> 2 S-adenosyl-L-methionine + coproporphyrinogen III(4-) | intracellular | 1.3.99.22 | YE105_C0027 or YE105_C0363 or YE105_C3196 or YE105_C2926 | -
S-adenosyl-L-methionine:uroporphyrin-III C-methyltransferase | H(+) + 2 S-adenosyl-L-homocysteine + dihydrosirohydrochlorin <=> 2 S-adenosyl-L-methionine + uroporphyrinogen III(8-) | intracellular | 2.1.1.107 | YE105_C0186 or YE105_C0747 or YE105_C1537 or YE105_C3683 or YE105_C3758 | -
S-adenosyl-L-methionine:cobalt-factor-II C20-methyltransferase | H(+) + S-adenosyl-L-homocysteine + cobalt-factor III <=> S-adenosyl-L-methionine + cobalt-sirohydrochlorin | intracellular | 2.1.1.151 | YE105_C1571 | -
R05809 | S-adenosyl-L-homocysteine + cobalt-precorrin 4 <=> S-adenosyl-L-methionine + cobalt-precorrin 3 | intracellular | 2.1.1.131 | YE105_C1568 | -
cobalt-precorrin-4 methyltransferase | H(+) + S-adenosyl-L-homocysteine + cobalt-precorrin 5 <=> S-adenosyl-L-methionine + cobalt-precorrin 4 | intracellular | 2.1.1.133 | YE105_C1566 | -
S-adenosyl-L-methionine:precorrin-7 C15-methyltransferase (C-12-decarboxylating) | H(+) + S-adenosyl-L-homocysteine + cobalt-precorrin-8X <=> S-adenosyl-L-methionine + cobalt-precorrin-7 | intracellular | 2.1.1.196 | YE105_C1565 | -
S-adenosyl-L-methionine:precorrin-4 C20-methyltransferase | H(+) + precorrin-3A(7-) + S-adenosyl-L-homocysteine <=> S-adenosyl-L-methionine + dihydrosirohydrochlorin | intracellular | 2.1.1.130 | YE105_C1571 | -
S-adenosyl-L-methionine:precorrin-3B C17-methyltransferase | 2 H(+) + precorrin-4(8-) + S-adenosyl-L-homocysteine <=> precorrin-3B(7-) + S-adenosyl-L-methionine | intracellular | 2.1.1.131 | YE105_C1568 | -
S-adenosyl-L-methionine:precorrin-4 C11 methyltransferase | H(+) + precorrin-5(8-) + S-adenosyl-L-homocysteine <=> precorrin-4(8-) + S-adenosyl-L-methionine | intracellular | 2.1.1.133 | YE105_C1566 | -
S-adenosyl-L-methionine:cobalt-precorrin-5B (C1)-methyltransferase | 2 H(+) + S-adenosyl-L-homocysteine + cobalt-precorrin-6A <=> S-adenosyl-L-methionine + Cobalt-precorrin 5B | intracellular | 2.1.1.195 | YE105_C1563 | -
cobalt-precorrin 5A acylhydrolase | H(+) + acetaldehyde + Cobalt-precorrin 5B <=> 2 H(+) + H2O + cobalt-precorrin 5 | intracellular | 3.7.1.12 | YE105_C1567 | -
S-Adenosyl-L-methionine:uroporphyrin-III C-methyltransferase | H(+) + NADH(2-) + sirohydrochlorin <=> NAD(+) + dihydrosirohydrochlorin | intracellular | 1.3.1.76, 2.1.1.107 | YE105_C0747 or YE105_C3683 | -
NADH:cob(III)alamine oxidoreductase | H(+) + 2 H2O + NAD(+) + 2 cob(II)alamin <=> 2 H(+) + NADH(2-) + 2 hydroxocobalamin | intracellular | 1.16.1.3 | YE105_C0267 | -
sirohydrochlorin cobalt-lyase | H(+) + cobalt-sirohydrochlorin <=> Co(2+) + sirohydrochlorin | intracellular | 4.99.1.3 | YE105_C1570 | -
S-Adenosyl-L-methionine:uroporphyrin-III C-methyltransferase | H(+) + 2 H(+) + siroheme <=> Fe(2+) + sirohydrochlorin | intracellular | 4.99.1.4 | YE105_C0747 or YE105_C3683 | -
protoheme ferro-lyase (protoporphyrin-forming) | 2 H(+) + heme b <=> Fe(2+) + Protoporphyrin | intracellular | 4.99.1.1 | YE105_C1174 | -
Fe(II):oxygen oxidoreductase | 4 H(+) + 4 Fe(2+) + dioxygen <=> 4 Fe(3+) + 2 H2O | intracellular | 1.16.3.1 | YE105_C2378 | -
protoporphyrinogen IX:menaquinone oxidoreductase | Protoporphyrin + 3 Menaquinol <=> protoporphyrinogen(2-) + 3 Menaquinone | intracellular | 1.3.5.3 | YE105_C0273 | -
Coproporphyrinogen:oxygen oxidoreductase(decarboxylating) | 2 H(+) + dioxygen + coproporphyrinogen III(4-) <=> 2 CO(2) + 2 H2O + protoporphyrinogen(2-) | intracellular | 1.3.3.3 | YE105_C2926 or YE105_C0027 or YE105_C0363 or YE105_C3196 | -
Uroporphyrinogen-III carboxy-lyase | 4 H(+) + uroporphyrinogen III(8-) <=> 4 CO(2) + coproporphyrinogen III(4-) | intracellular | 4.1.1.37 | YE105_C0298 | -
Uroporphyrinogen I carboxy-lyase | 4 H(+) + uroporphyrinogen I <=> 4 CO(2) + coproporphyrinogen I | intracellular | 4.1.1.37 | YE105_C0298 | -
L-threonine-O-3-phosphate carboxy-lyase | H(+) + O-phosphonato-L-threonine(2-) <=> CO(2) + (R)-1-ammoniopropan-2-yl phosphate(1-) | intracellular | 4.1.1.81 | YE105_C1536 | -
adenosylcobyric acid:(R)-1-aminopropan-2-yl phosphate ligase | H(+) + ADP + adenosylcobinamide phosphate(1-) + phosphate <=> (R)-1-ammoniopropan-2-yl phosphate(1-) + ATP + adenosylcobyrate | intracellular | 6.3.1.10 | YE105_C1561 | -
R05225 | 4 H(+) + 4 ADP + adenosylcobyrate + 4 L-glutamate + 4 phosphate <=> adenosylcob(III)yrinate a,c-diamide + 4 H2O + 4 ATP + 4 L-glutamine zwitterion | intracellular | 6.3.5.10 | YE105_C1576 | -
ATP:cob(I)yrinic acid-a,c-diamide Cobeta-adenosyltransferase | H(+) + ATP + Cob(I)yrinate a,c diamide <=> adenosylcob(III)yrinate a,c-diamide + triphosphate(4-) | intracellular | 2.5.1.17 | YE105_C2250 or YE105_C3755 | -
ATP:cobinamide Cobeta-adenosyltransferase | H(+) + cob(I)inamide + ATP <=> triphosphate(4-) + adenosylcobinamide | intracellular | 2.5.1.17 | YE105_C2250 or YE105_C3755 | -
R05221 | H(+) + ADP + adenosylcobinamide phosphate(1-) <=> ATP + adenosylcobinamide | intracellular | 2.7.1.156 | YE105_C1577 | -
R06558 | H(+) + GTP + adenosylcobinamide <=> H(+) + GDP(2-) + adenosylcobinamide phosphate(1-) | intracellular | 2.7.1.156 | YE105_C1577 | -
R05222 | H(+) + GTP + adenosylcobinamide phosphate(1-) <=> diphosphate(3-) + adenosylcobinamide-GDP | intracellular | 2.7.7.62 | YE105_C1577 | -
R05223 | H(+) + GMP(3-) + adenosylcobalamin <=> adenosylcobinamide-GDP + alpha-ribazole | intracellular | 2.7.8.26 | YE105_C1578 | -
R04594 | alpha-ribazole + phosphate <=> alpha-ribazole 5'-phosphate(2-) + H2O | intracellular | 3.1.3.73 | YE105_C1579 | -
Nicotinate-nucleotide:dimethylbenzimidazole phospho-D-ribosyltransferase | H(+) + alpha-ribazole 5'-phosphate(2-) + nicotinate <=> 5,6-dimethylbenzimidazole + nicotinate beta-D-ribonucleotide | intracellular | 2.4.2.21 | YE105_C1580 | -
adenosylcobyric acid:(R)-1-aminopropan-2-ol ligase (ADP-forming) | H(+) + adenosylcobinamide + ADP + phosphate <=> (2R)-2-hydroxypropylammonium + ATP + adenosylcobyrate | intracellular | 6.3.1.10 | YE105_C1561 | -
adenosylcobinamide amidohydrolase | H2O + adenosylcobinamide <=> (2R)-2-hydroxypropylammonium + adenosylcobyrate | intracellular | 3.5.1.90 | YE105_C1561 | -
R05224 | 2 H2O + 2 ATP + 2 L-glutamine zwitterion + hydrogenobyrinate <=> 2 H(+) + 2 ADP + 2 L-glutamate + 2 phosphate + hydrogenobyrinate a,c-diamide | intracellular | 6.3.5.9 | YE105_C1560 | -
cobyrinate:L-glutamine amido-ligase (ADP-forming) | 2 H(+) + 2 ADP + 2 L-glutamate + 2 phosphate + cob(II)yrinic acid a,c diamide(4-) <=> cob(II)yrinate(6-) + 2 H2O + 2 ATP + 2 L-glutamine zwitterion | intracellular | 6.3.5.11 | YE105_C1560 | -
R05814 | cob(II)yrinate(6-) <=> cobalt-precorrin-8X | intracellular | 5.4.1.2 | YE105_C1562 | -
protoporphyrinogen-IX:oxygen oxidoreductase | 3 hydrogen peroxide + Protoporphyrin <=> protoporphyrinogen(2-) + 3 dioxygen | intracellular | 1.3.3.4 | YE105_C0273 | -
Hydroxymethylbilane hydro-lyase(cyclizing) | H2O + uroporphyrinogen III(8-) <=> preuroporphyrinogen(8-) | intracellular | 4.2.1.75 | YE105_C0187 | -
porphobilinogen:(4-[2-carboxyethyl]-3-[carboxymethyl]pyrrol-2-yl)methyltransferase (hydrolysing) | H2O + 4 porphobilinogen(1-) <=> 4 NH4(+) + preuroporphyrinogen(8-) | intracellular | 2.5.1.61, 4.2.1.24, 4.3.1.8 | YE105_C0188 | -
precorrin-6Y:NADP+ oxidoreductase | H(+) + H(+) + precorrin-6A + NADPH <=> NADP(+) + precorrin-6B | intracellular | 1.3.1.54 | YE105_C1569 | -
5-aminolevulinate hydro-lyase (adding 5-aminolevulinate and cyclizing; porphobilinogen-forming) | H(+) + 2 H2O + porphobilinogen(1-) <=> 2 5-aminolevulinate | intracellular | 4.2.1.24 | YE105_C0264 | -
Precorrin 8X 11,12-methylmutase | H(+) + precorrin-8X(7-) <=> hydrogenobyrinate | intracellular | 5.4.1.2 | YE105_C1562 | -
ATP:L-threonine O-phosphotransferase | H(+) + O-phosphonato-L-threonine(2-) + ADP <=> L-threonine zwitterion + ATP | intracellular | 2.7.1.177 | YE105_C1535 or YE105_C3759 | -

Subsystem: Porphyrin and chlorophyll metabolism